One subsystem of SRR9220620.asm1 (Gibbons-Lab/2021_microbiome_course_data), a genome-scale metabolic model of an organism or community that the file does not name: 3 reactions and 4 genes.
The model file names no subsystems; reactions are grouped by the subsystem or pathway that their identifiers have in BiGG, VMH, KEGG or MetaCyc, so a group may be only a fragment of its pathway.

1. 6 aminopenicillanic acid transport via outer membrane porin
   6 Aminopenicillanic acid [extracellular space] <=> 6 Aminopenicillanic acid [periplasm]
   Genes: k141_108_39 or k141_132_26 or k141_139_129 or k141_153_9

2. Penicillin Amidase, EC 3.5.1.11
   H2O + Penicillin G C16H18N2O4S <=> 6 Aminopenicillanic acid + Phenylacetic acid  (periplasm)

3. Penicillin transport via outer membrane porin
   Penicillin G C16H18N2O4S [extracellular space] <=> Penicillin G C16H18N2O4S [periplasm]
   Genes: k141_108_39 or k141_132_26 or k141_139_129 or k141_153_9

Genes: k141_108_39, k141_132_26, k141_139_129, k141_153_9

Subsystem: penicillin breakdown